A KEGG organism pathway
Organism: Arthrobacter sp. 7749 (Prokaryotes > Bacteria > Actinomycetota > Arthrobacter)
Projected from a reference pathway through KEGG orthologs, so not all of it need apply to this organism.

Reaction sequence 1:
1. Benzoate => (1R,6S)-1,6-Dihydroxycyclohexa-2,4-diene-1-carboxylate. Benzoate + NADH + H+ + Oxygen <=> (1R,6S)-1,6-Dihydroxycyclohexa-2,4-diene-1-carboxylate + NAD+ (R05621, EC 1.14.12.10). Catalysed by benzoate/toluate 1,2-dioxygenase subunit alpha: benA (CGQ24_03395); benzoate/toluate 1,2-dioxygenase subunit beta: benB (CGQ24_03390); benzoate/toluate 1,2-dioxygenase reductase component: CGQ24_03385.
2. (1R,6S)-1,6-Dihydroxycyclohexa-2,4-diene-1-carboxylate => Catechol. (1R,6S)-1,6-Dihydroxycyclohexa-2,4-diene-1-carboxylate + NAD+ <=> Catechol + NADH + CO2 + H+ (R00813, EC 1.3.1.25). Catalysed by dihydroxycyclohexadiene carboxylate dehydrogenase: benD (CGQ24_03380).
3. New starting compound: Toluate => cis-1,2-Dihydroxy-4-methylcyclohexa-3,5-diene-1-carboxylate. Toluate + Oxygen + NADH + H+ <=> cis-1,2-Dihydroxy-4-methylcyclohexa-3,5-diene-1-carboxylate + NAD+ (R05290, EC 1.14.12.-). Catalysed by benzoate/toluate 1,2-dioxygenase subunit alpha: benA; benzoate/toluate 1,2-dioxygenase subunit beta: benB; benzoate/toluate 1,2-dioxygenase reductase component: CGQ24_03385.
4. cis-1,2-Dihydroxy-4-methylcyclohexa-3,5-diene-1-carboxylate => 4-Methylcatechol. cis-1,2-Dihydroxy-4-methylcyclohexa-3,5-diene-1-carboxylate + NAD+ <=> 4-Methylcatechol + CO2 + NADH + H+ (R05292, EC 1.3.1.67). Catalysed by dihydroxycyclohexadiene carboxylate dehydrogenase: benD.
5. New starting compound: o-Toluate => 1,2-Dihydroxy-6-methylcyclohexa-3,5-dienecarboxylate. o-Toluate + Oxygen + NADH + H+ <=> 1,2-Dihydroxy-6-methylcyclohexa-3,5-dienecarboxylate + NAD+ (R05428, EC 1.14.12.-). Catalysed by benzoate/toluate 1,2-dioxygenase subunit alpha: benA; benzoate/toluate 1,2-dioxygenase subunit beta: benB; benzoate/toluate 1,2-dioxygenase reductase component: CGQ24_03385.
6. 1,2-Dihydroxy-6-methylcyclohexa-3,5-dienecarboxylate => 2,3-Dihydroxytoluene. 1,2-Dihydroxy-6-methylcyclohexa-3,5-dienecarboxylate + NAD+ <=> 2,3-Dihydroxytoluene + NADH + CO2 + H+ (R05314, EC 1.3.1.68). Catalysed by dihydroxycyclohexadiene carboxylate dehydrogenase: benD.
7. New starting compound: m-Methylbenzoate => 1,6-Dihydroxy-5-methylcyclohexa-2,4-dienecarboxylate. m-Methylbenzoate + NADH + Oxygen + H+ <=> 1,6-Dihydroxy-5-methylcyclohexa-2,4-dienecarboxylate + NAD+ (R05665, EC 1.14.12.-). Catalysed by benzoate/toluate 1,2-dioxygenase subunit alpha: benA; benzoate/toluate 1,2-dioxygenase subunit beta: benB; benzoate/toluate 1,2-dioxygenase reductase component: CGQ24_03385.
8. 1,6-Dihydroxy-5-methylcyclohexa-2,4-dienecarboxylate => 2,3-Dihydroxytoluene. 1,6-Dihydroxy-5-methylcyclohexa-2,4-dienecarboxylate + NAD+ <=> 2,3-Dihydroxytoluene + CO2 + NADH + H+ (R05309, EC 1.3.1.-). Catalysed by dihydroxycyclohexadiene carboxylate dehydrogenase: benD.

Reaction sequence 2 (genes listed for only part of it):
1. p-Xylene => 4-Methylbenzyl alcohol. Reaction R05288. No gene is listed for this step.
2. 4-Methylbenzyl alcohol => p-Tolualdehyde. 4-Methylbenzyl alcohol + NAD+ <=> p-Tolualdehyde + NADH + H+ (R05282, EC 1.1.1.90). Catalysed by aryl-alcohol dehydrogenase: CGQ24_17585.
3. p-Tolualdehyde => Toluate. p-Tolualdehyde + NADP+ + H2O <=> Toluate + NADPH + H+ (R05289, EC 1.2.1.28). Catalysed by benzaldehyde dehydrogenase (NAD): CGQ24_17590.
4. New starting compound: o-Xylene => 2-Methylbenzyl alcohol. Reaction R05442. No gene is listed for this step.
5. 2-Methylbenzyl alcohol => 2-Methylbenzaldehyde. 2-Methylbenzyl alcohol + NAD+ <=> 2-Methylbenzaldehyde + NADH + H+ (R05348, EC 1.1.1.90). Catalysed by aryl-alcohol dehydrogenase: CGQ24_17585.
6. 2-Methylbenzaldehyde => o-Toluate. 2-Methylbenzaldehyde + NADP+ + H2O <=> o-Toluate + NADPH + H+ (R05663, EC 1.2.1.28). Catalysed by benzaldehyde dehydrogenase (NAD): CGQ24_17590.
7. New starting compound: m-Xylene => 3-Methylbenzyl alcohol. Reaction R05443. No gene is listed for this step.
8. 3-Methylbenzyl alcohol => 3-Methylbenzaldehyde. 3-Methylbenzyl alcohol + NAD+ <=> 3-Methylbenzaldehyde + NADH + H+ (R05347, EC 1.1.1.90). Catalysed by aryl-alcohol dehydrogenase: CGQ24_17585.
9. 3-Methylbenzaldehyde => m-Methylbenzoate. 3-Methylbenzaldehyde + NADP+ + H2O <=> m-Methylbenzoate + NADPH + H+ (R05664, EC 1.2.1.28). Catalysed by benzaldehyde dehydrogenase (NAD): CGQ24_17590.

Further reactions:
2-Hydroxy-2,4-pentadienoate => 4-Hydroxy-2-oxopentanoate. 2-Hydroxy-2,4-pentadienoate + H2O <=> 4-Hydroxy-2-oxopentanoate (R02601, EC 4.2.1.80). Catalysed by 2-keto-4-pentenoate hydratase: CGQ24_01980, CGQ24_03845.
4-Hydroxy-2-oxopentanoate => Pyruvate + Acetaldehyde. Acetaldehyde + Pyruvate <=> 4-Hydroxy-2-oxopentanoate (R00750, EC 4.1.3.39). Catalysed by 4-hydroxy 2-oxovalerate aldolase: dmpG (CGQ24_03835).
Acetaldehyde <=> Acetyl-CoA. Acetaldehyde + CoA + NAD+ <=> Acetyl-CoA + NADH + H+ (R00228, EC 1.2.1.10). Catalysed by acetaldehyde dehydrogenase: CGQ24_03840.
4-Methylcatechol => 2-Hydroxy-5-methyl-cis,cis-muconic semialdehyde. 4-Methylcatechol + Oxygen <=> 2-Hydroxy-5-methyl-cis,cis-muconic semialdehyde (R05295, EC 1.13.11.2). Catalysed by catechol 2,3-dioxygenase: CGQ24_02725, CGQ24_11530.
2-Hydroxy-5-methyl-cis,cis-muconate <=> 2-Oxo-5-methyl-cis-muconate (R05389, EC 5.3.2.6). Catalysed by 4-oxalocrotonate tautomerase: CGQ24_18100.
2-Hydroxy-5-methyl-cis,cis-muconic semialdehyde => 2-Hydroxy-cis-hex-2,4-dienoate. 2-Hydroxy-5-methyl-cis,cis-muconic semialdehyde + H2O <=> Formate + 2-Hydroxy-cis-hex-2,4-dienoate (R05865, EC 3.7.1.9). Catalysed by 2-hydroxymuconate-semialdehyde hydrolase: CGQ24_03875.
Toluate => cis-1,2-Dihydroxy-4-methylcyclohexa-3,5-diene-1-carboxylate. Toluate + Oxygen + NADPH + H+ <=> cis-1,2-Dihydroxy-4-methylcyclohexa-3,5-diene-1-carboxylate + NADP+ (R05291, EC 1.14.12.-). Catalysed by benzoate/toluate 1,2-dioxygenase subunit alpha: benA; benzoate/toluate 1,2-dioxygenase subunit beta: benB; benzoate/toluate 1,2-dioxygenase reductase component: CGQ24_03385.
cis-1,2-Dihydroxy-4-methylcyclohexa-3,5-diene-1-carboxylate => 4-Methylcatechol. cis-1,2-Dihydroxy-4-methylcyclohexa-3,5-diene-1-carboxylate + NADP+ <=> 4-Methylcatechol + CO2 + NADPH + H+ (R05293, EC 1.3.1.67). Catalysed by dihydroxycyclohexadiene carboxylate dehydrogenase: benD.
2,3-Dihydroxytoluene => 2-Hydroxy-6-keto-2,4-heptadienoate. 2,3-Dihydroxytoluene + Oxygen <=> 2-Hydroxy-6-keto-2,4-heptadienoate (R04089, EC 1.13.11.2). Catalysed by catechol 2,3-dioxygenase: CGQ24_02725, CGQ24_11530.

The pathway described above: Xylene degradation - Arthrobacter sp. 7749
KEGG pathway artq00622
Class: Metabolism > Xenobiotics biodegradation and metabolism

Modules complete in this genome:
Benzoate degradation, benzoate => catechol / methylbenzoate => methylcatechol (M00551)
Catechol meta-cleavage, catechol => acetyl-CoA / 4-methylcatechol => propanoyl-CoA (M00569)
